Cardiolipin Biosynthesis CL(14:0/22:5(7Z,10Z,13Z,16Z,19Z)/22:5(4Z,7Z,10Z,13Z,16Z)/16:1(9Z)) (SMP0299319, PW304962)

Organism: Mus musculus
Category: Metabolite Pathway / Metabolic
Propagated by homology from PW222985

Summary
Cardiolipin (CL) is an important component of the inner mitochondrial membrane where it constitutes about 20% of the total lipid composition. It is essential for the optimal function of numerous enzymes that are involved in mitochondrial energy metabolism (Wikipedia). Cardiolipin biosynthesis occurs mainly in the mitochondria, but there also exists an alternative synthesis route for CDP-diacylglycerol that takes place in the endoplasmic reticulum. This second route may supplement this pathway. All membrane-localized enzymes are coloured dark green in the image. First, dihydroxyacetone phosphate (or glycerone phosphate) from glycolysis is used by the cytosolic enzyme glycerol-3-phosphate dehydrogenase [NAD(+)] to synthesize sn-glycerol 3-phosphate. Second, the mitochondrial outer membrane enzyme glycerol-3-phosphate acyltransferase esterifies an acyl-group to the sn-1 position of sn-glycerol 3-phosphate to form 1-acyl-sn-glycerol 3-phosphate (lysophosphatidic acid or LPA). Third, the enzyme 1-acyl-sn-glycerol-3-phosphate acyltransferase converts LPA into phosphatidic acid (PA or 1,2-diacyl-sn-glycerol 3-phosphate) by esterifying an acyl-group to the sn-2 position of the glycerol backbone. PA is then transferred to the inner mitochondrial membrane to continue cardiolipin synthesis. Fourth, magnesium-dependent phosphatidate cytidylyltransferase catalyzes the conversion of PA into CDP-diacylglycerol. Fifth, CDP-diacylglycerol--glycerol-3-phosphate 3-phosphatidyltransferase synthesizes phosphatidylglycerophosphate (PGP). Sixth, phosphatidylglycerophosphatase and protein-tyrosine phosphatase dephosphorylates PGP to form phosphatidylglycerol (PG). Last, cardiolipin synthase catalyzes the synthesis of cardiolipin by transferring a phosphatidyl group from a second CDP-diacylglycerol to PG. It requires a divalent metal cation cofactor.

Reactions among these elements
1. Dihydroxyacetone phosphate + NADH => Glycerol 3-phosphate + NAD; enzyme: Glycerol-3-phosphate dehydrogenase [NAD(+)], cytoplasmic (Gpd1)
2. CDP-DG(14:0/18:1(9Z)) + Glycerol 3-phosphate => PGP(14:0/18:1(9Z)) + Cytidine monophosphate; enzyme: CDP-diacylglycerol--glycerol-3-phosphate 3-phosphatidyltransferase, mitochondrial
3. Tetradecanoyl-CoA  + Glycerol 3-phosphate => Coenzyme A + LysoPA(14:0/0:0); enzyme: Glycerol-3-phosphate acyltransferase (Gpam), glycerol-3-phosphate acyltransferase
4. LysoPA(14:0/0:0) + Oleoyl-CoA => Coenzyme A + PA(14:0/18:1(9Z)); enzyme: 1-Acyl-sn-glycerol-3-phosphate acyltransferase epsilon

Proteins
Glycerol-3-phosphate dehydrogenase [NAD(+)], cytoplasmic (Gpd1, P13707); Glycerol-3-phosphate dehydrogenase [NAD(+)], cytoplasmic (Gpd1, Q5DTS5); 1-Acyl-sn-glycerol-3-phosphate acyltransferase epsilon (Agpat5, Q9D1E8); 1-acyl-sn-glycerol-3-phosphate acyltransferase epsilon (Agpat5, Q8CGN6); Phosphatidate cytidylyltransferase 2 (Cds2, Q99L43); Phosphatidate cytidylyltransferase 2 (Cds2, Q6NSU1); CDP-diacylglycerol--glycerol-3-phosphate 3-phosphatidyltransferase, mitochondrial (Pgs1, Q8BHF7); CDP-diacylglycerol--glycerol-3-phosphate 3-phosphatidyltransferase, mitochondrial (Pgs1, Q8R4R7); Phosphatidylglycerophosphatase and protein-tyrosine phosphatase 1 (Ptpmt1, Q66GT5); Phosphatidylglycerophosphatase and protein-tyrosine phosphatase 1 (Ptpmt1, Q9D622); Glycerol-3-phosphate acyltransferase; Cardiolipin synthase

Genes in the diagram
Gpam, Crls1

Metabolites
CDP-DG(14:0/18:1(9Z)); Coenzyme A; Cytidine monophosphate; Cytidine triphosphate; Dihydroxyacetone phosphate; Glycerol 3-phosphate; Hydrogen Ion; LysoPA(14:0/0:0); NAD; NADH; Oleoyl-CoA; PA(14:0/18:1(9Z)); PG(16:0/16:0); PGP(14:0/18:1(9Z)); Phosphate; Pyrophosphate; Tetradecanoyl-CoA ; Water

References
PMID 3027100, PMID 3755721, PMID 3015943, PMID 1721057, PMID 16682971, PMID 16141072